KBase model GCF_000021025.1: Valine, leucine and isoleucine biosynthesis
Organism: Laribacter hongkongensis HLHK9
8 reactions and 5 genes.
The model file names no subsystems; reactions are grouped by the subsystem or pathway that their identifiers have in BiGG, VMH, KEGG or MetaCyc, so a group may be only a fragment of its pathway.

1. acetyl-CoA:3-methyl-2-oxobutanoate C-acetyltransferase (thioester-hydrolysing, carboxymethyl-forming) (rxn00902_c0), EC 2.3.3.13, 4.1.3.12
   H2O + Acetyl-CoA + 3-Methyl-2-oxobutanoate → CoA + H+ + 2-Isopropylmalate  (cytosol)
   Genes: LHK_RS00605

2. 2-Isopropylmalate hydro-lyase (rxn02789_c0), EC 4.2.1.33
   2-Isopropylmalate ⇌ H2O + 2-Isopropylmaleate  (cytosol)
   Genes: LHK_RS03345 or LHK_RS03335 or (LHK_RS03335 and LHK_RS03345)

3. 3-Isopropylmalate hydro-lyase (rxn02811_c0), EC 4.2.1.33
   3-Isopropylmalate ⇌ H2O + 2-Isopropylmaleate  (cytosol)
   Genes: LHK_RS03345 or LHK_RS03335 or (LHK_RS03335 and LHK_RS03345)

4. (S)-2-Aceto-2-hydroxybutanoate:NADP+ oxidoreductase (isomerizing) (rxn03436_c0), EC 1.1.1.86, 5.4.99.3
   2-Aceto-2-hydroxybutanoate ⇌ (R)-3-Hydroxy-3-methyl-2-oxopentanoate  (cytosol)
   Genes: LHK_RS00740

5. (R)-2,3-Dihydroxy-3-methylpentanoate:NADP+ oxidoreductase (isomerizing) (rxn03435_c0), EC 1.1.1.86
   NADP + 2,3-Dihydroxy-3-methylvalerate ⇌ NADPH + H+ + (R)-3-Hydroxy-3-methyl-2-oxopentanoate  (cytosol)
   Genes: LHK_RS00740

6. 3-Isopropylmalate:NAD+ oxidoreductase (rxn03062_c0), EC 1.1.1.85
   NAD + 3-Isopropylmalate ⇌ NADH + H+ + 2-isopropyl-3-oxosuccinate  (cytosol)
   Genes: LHK_RS05780

7. (R)-2,3-Dihydroxy-3-methylbutanoate:NADP+ oxidoreductase (isomerizing) (rxn03068_c0), EC 1.1.1.86
   NADP + 2,3-Dihydroxy-isovalerate ⇌ NADPH + H+ + 2-Oxo-3-hydroxyisovalerate  (cytosol)
   Genes: LHK_RS00740

8. (R)-2,3-Dihydroxy-3-methylpentanoate hydro-lyase (rxn03437_c0), EC 4.2.1.9
   2,3-Dihydroxy-3-methylvalerate → H2O + 3MOP  (cytosol)